Lactobacillus plantarum strain BDGP2 (Tjmoutinho/Lactobacillus), a genome-scale metabolic model of Lactiplantibacillus plantarum: subsystems with one or two reactions
The model file names no subsystems; reactions are grouped by the subsystem or pathway that their identifiers have in BiGG, VMH, KEGG or MetaCyc, so a group may be only a fragment of its pathway.

Biosynthesis of siderophore group nonribosomal peptides
- H2O + Isochorismate → Pyruvate + 2,3-Dihydroxy-2,3-dihydrobenzoate in the cytosol. Isochorismate pyruvate-hydrolase (EC 3.3.2.1), encoded by 1590_._549_._peg_._998.

Limonene and pinene degradation
- H2O + NAD + trans-2-Methyl-5-isopropylhexa-2,5-dienal ⇌ NADH + 2 H+ + trans-2-Methyl-5-isopropylhexa-2,5-dienoic acid in the cytosol. trans-2-Methyl-5-isopropylhexa-2,5-dienal dehydrogenase (EC 1.2.1.-), encoded by 1590_._549_._peg_._1712.
- H2O + NAD + cis-2-Methyl-5-isopropylhexa-2,5-dienal ⇌ NADH + 2 H+ + cis-2-Methyl-5-isopropylhexa-2,5-dienoic acid in the cytosol. cis-2-Methyl-5-isopropylhexa-2,5-dienal dehydrogenase (EC 1.2.1.-), encoded by 1590_._549_._peg_._1712.

S-adenosyl-L-methionine cycle I
- S-Ribosylhomocysteine → Homocysteine + 4-5-dihydroxy-2-3-pentanedione in the cytosol. S-ribosylhomocysteine lyase (EC 4.4.1.21), encoded by 1590_._549_._peg_._3400 or 1590_._549_._peg_._3477.

superpathway of purines degradation in plants
- H2O + H+ + Guanosine ⇌ NH3 + Xanthosine in the cytosol. Guanosine aminohydrolase (EC 3.5.4.15), encoded by 1590_._549_._peg_._1699.

homospermidine biosynthesis
- Putrescine + Spermidine ⇌ 1,3-Propanediamine + Homospermidine in the cytosol. Spermidine:putrescine 4-aminobutyltransferase (propane-1,3-diamine-forming) (EC 2.5.1.44, 2.5.1.45), encoded by 1590_._549_._peg_._1763.

(aminomethyl)phosphonate degradation
- H2O + PPi → 2 Phosphate + H+ in the cytosol. diphosphate phosphohydrolase (EC 3.6.1.1), encoded by 1590_._549_._peg_._836.

Tropane, piperidine and pyridine alkaloid biosynthesis
- 2 Putrescine ⇌ NH3 + Homospermidine in the cytosol. Putrescine:putrescine 4-aminobutyltransferase (ammonia-forming) (EC 2.5.1.44), encoded by 1590_._549_._peg_._1763.

Ascorbate and aldarate metabolism
- D-Mucic acid → H2O + 5-Dehydro-4-deoxy-D-glucarate in the cytosol. galactarate hydro-lyase (5-dehydro-4-deoxy-D-glucarate-forming) (EC 4.2.1.42), encoded by 1590_._549_._peg_._1444.
- Phosphate + H+ + GDP-L-galactose ⇌ GDP + L-Galactose 1-phosphate in the cytosol. rxn07493 (EC 2.7.7.-, 2.7.7.69), encoded by 1590_._549_._peg_._804.

2-deoxy-D-glucose 6-phosphate degradation
- NAD + 2-Deoxy-D-gluconate ⇌ NADH + H+ + 3-Dehydro-2-deoxy-D-gluconate in the cytosol. 2-deoxy-D-gluconate 3-dehydrogenase (EC 1.1.1.125), encoded by 1590_._549_._peg_._2506.

Inositol phosphate metabolism
- H2O + Inositol 1-phosphate → Phosphate + L-Inositol in the cytosol. 1D-myo-Inositol 1-phosphate phosphohydrolase (EC 3.1.3.25), encoded by 1590_._549_._peg_._572.
- H2O + Inositol 4-phosphate → Phosphate + L-Inositol in the cytosol. 1D-myo-Inositol 4-phosphate phosphohydrolase (EC 3.1.3.25), encoded by 1590_._549_._peg_._572.

pyruvate fermentation to opines
- H2O + NAD + beta-Alanopine ⇌ NADH + Pyruvate + H+ + beta-Alanine in the cytosol. N-(D-1-carboxyethyl)-beta-alanine:NAD+ oxidoreductase (beta-alanine-forming) (EC 1.5.1.26), encoded by 1590_._549_._peg_._809.

L-proline biosynthesis II (from arginine)
- H2O + 2 H+ + Citrulline ⇌ CO2 + NH3 + Ornithine in the cytosol. L-Citrulline N5-carbamoyldihydrolase (EC 3.5.1.20), encoded by 1590_._549_._peg_._1713 or 1590_._549_._peg_._2398 or 1590_._549_._peg_._2529 or 1590_._549_._peg_._2755.

poly(ribitol phosphate) wall teichoic acid biosynthesis I (B. subtilis)
- UDP-N-acetyl-D-mannosamine + Undecaprenyl diphospho N-acetyl-glucosamine ⇌ UDP + N-Acetyl-beta-D-mannosaminyl-1,4-N-acetyl-D- glucosaminyldiphosphoundecaprenol in the cytosol. UDP-N-acetyl-D-mannosamine:N-acetyl-beta-D-glucosaminyldiphosphoundecaprenol beta-1,4-N-acetylmannosaminyltransferase (EC 2.4.1.187), encoded by 1590_._549_._peg_._3200.

fructan biosynthesis
- 2 Sucrose ⇌ D-Glucose + 1F-beta-D-Fructosylsucrose in the cytosol. sucrose:sucrose 1'-beta-D-fructosyltransferase (EC 2.4.1.99), encoded by 1590_._549_._peg_._1882 or 1590_._549_._peg_._3201.

glycerol degradation I
- Glycerol [cytosol] ⇌ Glycerol [extracellular]. glycerol transport in/out via diffusion reversible, encoded by 1590_._549_._peg_._1457 or 1590_._549_._peg_._2449 or 1590_._549_._peg_._2792 or 1590_._549_._peg_._2847 or 1590_._549_._peg_._3033.

citrate lyase activation
- ATP + Dephospho-CoA ⇌ Adenine + 2'-(5''-triphosphoribosyl)-3'-dephospho-CoA in the cytosol. ATP:3'-dephospho-CoA 5-triphosphoribosyltransferase (EC 2.4.2.52, 2.7.8.25), encoded by 1590_._549_._peg_._364.

Clavulanic acid biosynthesis
- L-Arginine + Glyceraldehyde3-phosphate ⇌ Phosphate + H+ + L-N2-(2-Carboxyethyl)arginine in the cytosol. rxn03762 (EC 2.5.1.66), encoded by 1590_._549_._peg_._3141 or 1590_._549_._peg_._376.

Synthesis and degradation of ketone bodies
- H2O + Acetyl-CoA + Acetoacetyl-CoA → CoA + H+ + HMG-CoA in the cytosol. acetyl-CoA:acetoacetyl-CoA C-acetyltransferase (thioester-hydrolysing, carboxymethyl-forming) (EC 2.3.3.10, 4.1.3.5), encoded by 1590_._549_._peg_._649.

Arachidonic acid metabolism
- 2 GSH + 15(S)-HPETE ⇌ H2O + Oxidized glutathione + 15(S)-HETE in the cytosol. Glutathione: 15-HPETE oxidoreductase (EC 1.11.1.9), encoded by 1590_._549_._peg_._2893.
- 2 GSH + 5(S)-HPETE ⇌ H2O + Oxidized glutathione + 5-HETE in the cytosol. Glutathione: 5-HPETE oxidoreductase (EC 1.11.1.9), encoded by 1590_._549_._peg_._2893.

Ether lipid metabolism
- CMP + 2 H+ + Plasmenylethanolamine ⇌ CDPethanolamine + 1-Alkenyl-2-acylglycerol in the cytosol. rxn07261 (EC 2.7.8.1), encoded by 1590_._549_._peg_._526.
- CDPethanolamine + 1-Alkyl-2-acylglycerol ⇌ CMP + 2 H+ + 1-Alkyl-2-acylglycerophosphoethanolamine in the cytosol. CDPethanolamine:1-alkyl-2-acylglycerol ethanolaminephosphotransferase (EC 2.7.8.1), encoded by 1590_._549_._peg_._526.

Lipoic acid metabolism
- ATP + Lipoate ⇌ PPi + Lipoyl-AMP in the cytosol. ATP:lipoate adenylyltransferase (EC 2.7.7.63), encoded by 1590_._549_._peg_._1770 or 1590_._549_._peg_._1845.

succinoglycan biosynthesis
- UDP-galactose + Undecaprenylphosphate ⇌ UMP + alpha-D-Galactosyl-diphosphoundecaprenol in the cytosol. UDP galactose:undecaprenyl-phosphate galactose phosphotransferase (EC 2.7.8.6), encoded by 1590_._549_._peg_._1399 or 1590_._549_._peg_._611.

Polycyclic aromatic hydrocarbon degradation
- H2O + NAD + 1-Hydroxy-2-naphthaldehyde ⇌ NADH + 2 H+ + 1-Hydroxy-2-naphthoate in the cytosol. rxn03921 (EC 1.2.1.-), encoded by 1590_._549_._peg_._1712.
- H2O + NAD + o-Formylbenzoic acid ⇌ NADH + 2 H+ + Phthalate in the cytosol. 2-formylbenzoate:NAD+ oxidoreductase (EC 1.2.1.78), encoded by 1590_._549_._peg_._1712.

Chloroalkane and chloroalkene degradation
- NAD + trans-3-Chloro-2-propene-1-ol ⇌ NADH + H+ + 3-Chloroallyl aldehyde in the cytosol. trans-3-Chloro-2-propene-1-ol:NAD+ oxidoreductase (EC 1.1.1.1), encoded by 1590_._549_._peg_._1971 or 1590_._549_._peg_._2132 or 1590_._549_._peg_._2655 or 1590_._549_._peg_._2992 or 1590_._549_._peg_._993.
- NAD + cis-3-Chloro-2-propene-1-ol ⇌ NADH + H+ + cis-3-Chloroallyl aldehyde in the cytosol. cis-3-Chloro-2-propene-1-ol:NAD+ oxidoreductase (EC 1.1.1.1), encoded by 1590_._549_._peg_._1971 or 1590_._549_._peg_._2132 or 1590_._549_._peg_._2655 or 1590_._549_._peg_._2992 or 1590_._549_._peg_._993.

Flavone and flavonol biosynthesis
- S-Adenosyl-L-methionine + Apigenin ⇌ S-Adenosyl-homocysteine + H+ + Acacetin in the cytosol. S-Adenosyl-L-methionine:5,7,4'-trihydroxyflavone 4'-O-methyltransferase (EC 2.1.1.75), encoded by 1590_._549_._peg_._2237 or 1590_._549_._peg_._960.

rubber biosynthesis
- Isopentenyldiphosphate + Farnesyldiphosphate → PPi + H+ + trans,trans,cis-Geranylgeranyl diphosphate in the cytosol. Farnesyl diphosphate:Isopentenyl diphosphate farnesyl cistransferase (EC 2.5.1.-), encoded by 1590_._549_._peg_._664.

Nitrogen metabolism
- H2O + NADP + Nitrite ⇌ NADPH + H+ + Nitrate in the cytosol. nitrite:NADP+ oxidoreductase (EC 1.7.1.2, 1.7.1.3), encoded by 1590_._549_._peg_._2324.

sophoraflavanone G biosynthesis
- DMAPP + Leachianone G ⇌ PPi + H+ + Sophoraflavanone G in the cytosol. dimethylallyl-diphosphate:leachianone-G 2''-dimethylallyltransferase (EC 2.5.1.71), encoded by 1590_._549_._peg_._1070.

galactitol degradation
- NAD + Galactitol 1-phosphate ⇌ NADH + L-Tagatose 6-phosphate in the cytosol. galactitol-1-phosphate:NAD+ oxidoreductase (EC 1.1.1.251), encoded by 1590_._549_._peg_._2538.

glycerol degradation V
- Phosphoenolpyruvate + Glycerone ⇌ Pyruvate + Glycerone-phosphate in the cytosol. Phosphoenolpyruvate:glycerone phosphotransferase (EC 2.7.1.121), encoded by 1590_._549_._peg_._2846 or 1590_._549_._peg_._2846 or 1590_._549_._peg_._2845 or (1590_._549_._peg_._2843 or 1590_._549_._peg_._2844).

Fatty Acid Degradation
- NAD + 1-Alcohol ⇌ NADH + H+ + RCHO in the cytosol. primary_alcohol:NAD+ oxidoreductase (EC 1.1.1.1, 1.1.1.71), encoded by 1590_._549_._peg_._1971 or 1590_._549_._peg_._2132 or 1590_._549_._peg_._2655 or 1590_._549_._peg_._2992 or 1590_._549_._peg_._993.
- 2 Acetyl-CoA → CoA + Acetoacetyl-CoA in the cytosol. Acetyl-CoA:acetyl-CoA C-acetyltransferase (EC 2.3.1.9), no gene assigned.

heterolactic fermentation
- NAD + 6-Phospho-D-gluconate ⇌ NADH + CO2 + D-Ribulose5-phosphate in the cytosol. rxn11040 (EC 1.1.1.343, 1.1.1.44), encoded by 1590_._549_._peg_._1105 or 1590_._549_._peg_._1381.

ATP biosynthesis
- ADP [cytosol] + Phosphate [cytosol] + 4 H+ [extracellular] ⇌ H2O [cytosol] + ATP [cytosol] + 3 H+ [cytosol]. F(1)-ATPase (EC 3.6.3.14, 7.1.2.2), encoded by 1590_._549_._peg_._372 and 1590_._549_._peg_._373 and 1590_._549_._peg_._374 and 1590_._549_._peg_._375.

D-Alanine metabolism
- L-Alanine ⇌ D-Alanine in the cytosol. alanine racemase (EC 5.1.1.1), encoded by 1590_._549_._peg_._3154 or 1590_._549_._peg_._1120.
- ATP + 2 D-Alanine → ADP + Phosphate + H+ + Ala-Ala in the cytosol. D-AlanineD-Alanine ligase (ADP-forming) (EC 6.3.2.4), no gene assigned.

Citrate cycle (TCA cycle)
- L-Malate ⇌ H2O + Fumarate in the cytosol. (S)-malate hydro-lyase (fumarate-forming) (EC 4.2.1.2), encoded by 1590_._549_._peg_._1569.

Lipopolysaccharide biosynthesis
- CTP + KDO → PPi + H+ + CMP-KDO in the cytosol. CTP:3-deoxy-D-manno-octulosonate cytidylyltransferase (EC 2.7.7.38), encoded by 1590_._549_._peg_._665.

superpathway of methylglyoxal degradation
- D-Lactate + Ubiquinone-8 → Pyruvate + Ubiquinol-8 in the cytosol. D-lactate dehydrogenase (EC 1.1.-.-, 1.1.2.4, 1.1.5.-), encoded by 1590_._549_._peg_._21 or 1590_._549_._peg_._658.

aerobic respiration I (cytochrome c)
- NADH + H+ + Ubiquinone-8 → NAD + Ubiquinol-8 in the cytosol. dihydronicotinamide adenine dinucleotide-coenzyme Q reductase (EC 1.6.5.2, 1.6.5.3, 1.6.5.9), encoded by 1590_._549_._peg_._2975.

dibenzothiophene desulfurization
- H2O + 2'-Hydroxybiphenyl-2-sulfinate ⇌ Sulfite + 2-Biphenylol in the cytosol. 2'-hydroxybiphenyl-2-sulfinate sulfohydrolase (EC 3.13.1.3), encoded by 1590_._549_._peg_._2850 or 1590_._549_._peg_._2865 or 1590_._549_._peg_._2868.

lactose degradation II
- H2O + 3-Ketolactose ⇌ beta-D-Glucose + 3-Keto-beta-D-galactose in the cytosol. 3-Ketolactose galactohydrolase (EC 3.2.1.23), encoded by 1590_._549_._peg_._2477.

Carotenoid biosynthesis
- Violaxanthin ⇌ Neoxanthin in the cytosol. violaxanthin-neoxanthin isomerase (epoxide-opening) (EC 5.3.99.9), encoded by 1590_._549_._peg_._2233 or 1590_._549_._peg_._3231.
- 9'-cis-Neoxanthin ⇌ 9-cis-Violaxanthin in the cytosol. violaxanthin-neoxanthin isomerase (epoxide-opening) (EC 5.3.99.9), encoded by 1590_._549_._peg_._2233 or 1590_._549_._peg_._3231.

Cyanoamino acid metabolism
- (Z)-Phenylacetaldehyde oxime ⇌ H2O + Benzyl cyanide in the cytosol. (Z)-phenylacetaldehyde-oxime hydro-lyase (EC 4.99.1.7), encoded by 1590_._549_._peg_._3154.

ophiobolin F biosynthesis
- Isopentenyldiphosphate + Geranylgeranyl diphosphate → PPi + H+ + pendp in the cytosol. geranylgeranyl-diphosphate:isopentenyl-diphosphate transtransferase (EC 2.5.1.81), encoded by (1590_._549_._peg_._1551 or 1590_._549_._peg_._191) or 1590_._549_._peg_._192.

Metabolism of xenobiotics by cytochrome P450
- NADH + H+ + Chloral hydrate ⇌ H2O + NAD + Trichloroethanol in the cytosol. Trichloroethanol:NAD+ oxidoreductase (EC 1.1.1.1), encoded by 1590_._549_._peg_._1971 or 1590_._549_._peg_._2132 or 1590_._549_._peg_._2655 or 1590_._549_._peg_._2992 or 1590_._549_._peg_._993.

Glycosphingolipid biosynthesis - ganglio series
- CMP-N-acetylneuraminate + GM3 ⇌ CMP + H+ + GD3 in the cytosol. CMP-N-acetylneuraminate:alpha-N-acetylneuraminyl-2,3-beta-D-galactoside alpha-2,8-N-acetylneuraminyltransferase (EC 2.4.99.8), encoded by 1590_._549_._peg_._1049.
- H2O + GM1 ⇌ Galactose + GM2 in the cytosol. D-Galactosyl-N-acetyl-D-galactosaminyl-(N-acetylneuraminyl)-D- galactosyl-D-glucosylceramide galactohydrolase (EC 3.2.1.23), encoded by 1590_._549_._peg_._2477.

Benzoate degradation
- H+ + 4-Carboxymuconolactone → CO2 + 3-oxoadipate-enol-lactone in the cytosol. 4-Carboxymuconolactone carboxy-lyase (EC 4.1.1.44), encoded by 1590_._549_._peg_._1952 or 1590_._549_._peg_._2204.
- H2O + NAD + CO2 + Quinol → NADH + O2 + 2 H+ + 4-Hydroxybenzoate in the cytosol. 4-hydroxybenzoate,NADH:oxygen oxidoreductase (1-hydroxylating, decarboxylating) (EC 1.14.13.64), no gene assigned.

L-methionine salvage from L-homocysteine
- Homocysteine + S-Methyl-L-methionine ⇌ 2 L-Methionine + H+ in the cytosol. S-methylmethionine homocysteine transmethylase (EC 2.1.1.10), encoded by 1590_._549_._peg_._1343.

Zeatin biosynthesis
- ATP + DMAPP ⇌ PPi + H+ + Isopentenyl-ATP in the cytosol. 2-Isopentenyl-diphosphate:ATP delta2-isopentenyltransferase (EC 2.5.1.-, 2.5.1.112), encoded by 1590_._549_._peg_._2346.
- ADP + DMAPP ⇌ PPi + H+ + Isopentenyl-ADP in the cytosol. 2-Isopentenyl-diphosphate:ADP delta2-isopentenyltransferase (EC 2.5.1.-, 2.5.1.112), encoded by 1590_._549_._peg_._2346.

L-lysine biosynthesis V
- NADPH + H+ + N2-Acetyl-L-aminoadipyl-delta-phosphate → NADP + Phosphate + N2-Acetyl-L-aminoadipate semialdehyde in the cytosol. rxn04658 (EC 1.2.1.-), encoded by 1590_._549_._peg_._1712.

Sesquiterpenoid and triterpenoid biosynthesis
- Farnesyldiphosphate ⇌ PPi + H+ + alpha-Farnesene in the cytosol. (2E,6E)-farnesyl-diphosphate lyase [(3E,6E)-alpha-farnesene-forming] (EC 4.2.3.46), encoded by 1590_._549_._peg_._678.

Drug metabolism - other enzymes
- PRPP + 5-FU ⇌ PPi + 5-Fluorouridine monophosphate in the cytosol. 5-fluorouridine monophosphate:diphosphate phospho-alpha-D-ribosyl-transferase (EC 2.4.2.10), encoded by 1590_._549_._peg_._1836.
- H2O + H+ + 5'-Deoxy-5-fluorocytidine ⇌ NH3 + Doxifluridine in the cytosol. 5'-deoxy-5-fluorocytidine aminohydrolase (EC 3.5.4.5), encoded by 1590_._549_._peg_._1052.

Styrene degradation
- H2O + Acrylamide → NH3 + Acrylate in the cytosol. AMID5 (EC 3.5.1.4), encoded by 1590_._549_._peg_._3084.

C5-Branched dibasic acid metabolism
- CO2 + 2-Oxobutyrate ⇌ H+ + Methyloxaloacetate in the cytosol. methyloxaloacetate carboxy-lyase (2-oxobutanoate-forming) (EC 4.1.1.3), encoded by 1590_._549_._peg_._926.

Tyrosine metabolism
- O2 + 2 p-hydroxyphenylpyruvate ⇌ 2 CO2 + 2 4-Hydroxyphenylacetate in the cytosol. 4-Hydroxyphenylpyruvate:oxygen oxidoreductase (decarboxylating) (EC 1.2.3.13), encoded by 1590_._549_._peg_._1 or 1590_._549_._peg_._1759 or 1590_._549_._peg_._2577 or 1590_._549_._peg_._2579 or 1590_._549_._peg_._3.
- NAD + 3,4-Dihydroxyphenylethyleneglycol ⇌ NADH + H+ + 3,4-Dihydroxymandelaldehyde in the cytosol. 3,4-Dihydroxyphenylethyleneglycol:NAD+ oxidoreductase (EC 1.1.1.1), encoded by 1590_._549_._peg_._1971 or 1590_._549_._peg_._2132 or 1590_._549_._peg_._2655 or 1590_._549_._peg_._2992 or 1590_._549_._peg_._993.

sedoheptulose bisphosphate bypass
- ATP + Sedoheptulose7-phosphate ⇌ ADP + H+ + Sedoheptulose 1,7-bisphosphate in the cytosol. ATP:Sedoheptulose 7-phosphate 1-phosphotransferase (EC 2.7.1.11), encoded by 1590_._549_._peg_._781 or (1590_._549_._peg_._1318 or 1590_._549_._peg_._148).

pentose phosphate pathway (oxidative branch) I
- NADP + D-glucose-6-phosphate ⇌ NADPH + H+ + 6-phospho-D-glucono-1-5-lactone in the cytosol. D-glucose-6-phosphate:NADP+ 1-oxidoreductase (EC 1.1.1.363, 1.1.1.49), encoded by 1590_._549_._peg_._1801.

superpathway of pentose and pentitol degradation
- D-Arabinonate ⇌ H2O + 2-Dehydro-3-deoxy-D-xylonate in the cytosol. D-Arabinonate hydro-lyase (EC 4.2.1.5), encoded by 1590_._549_._peg_._2822.

enterobacterial common antigen biosynthesis
- UDP-N-acetylglucosamine + Undecaprenylphosphate → UMP + Undecaprenyl diphospho N-acetyl-glucosamine in the cytosol. UDP-N-acetyl-D-glucosamine:undecaprenyl-phosphate N-acetyl-D-glucosamine phosphotransferase (EC 2.7.8.33), no gene assigned.

L-leucine degradation I
- NAD + CoA + 4MOP → NADH + CO2 + Isovaleryl-CoA in the cytosol. 4-methyl-2-oxopentanoate:NAD+ oxidoreductase (CoA-mehtylpropanoylating) (EC 1.2.1.25), no gene assigned.

superpathway of ergosterol biosynthesis I
- NADP + 2 PPi + H+ + Supraene → NADPH + 2 Farnesyldiphosphate in the cytosol. Squalene synthase (EC 2.5.1.21), no gene assigned.

L-isoleucine degradation I
- NAD + CoA + 3MOP → NADH + CO2 + 2-Methylbutyryl-CoA in the cytosol. (S)-3-methyl-2-oxopentanoate:NAD+ 2-oxidoreductase (CoA-methylbutanoylating) (EC 1.2.1.-, 1.2.1.25), no gene assigned.